One subsystem of maranas_iVS941_2.sbml3 (dengxiao01/model_contorl), a genome-scale metabolic model of Methanosarcina acetivorans C2A: 5 reactions.
The model file names no subsystems; reactions are grouped by the subsystem or pathway that their identifiers have in BiGG, VMH, KEGG or MetaCyc, so a group may be only a fragment of its pathway.

1. mnxr145237c3, EC 2.7.6.3
   ATP + 6-hydroxymethyl-7,8-dihydropterin => H(+) + (7,8-dihydropterin-6-yl)methyl diphosphate + AMP  (cytoplasm)

2. mnxr151842c3, EC 3.1.3.1
   7,8-dihydroneopterin 3'-triphosphate + 3 H2O => 2 H(+) + a 7,8-dihydroneopterin + 3 phosphate  (cytoplasm)

3. mnxr188454c3, EC 1.5.1.15, 3.5.4.9
   (6S)-10-formyltetrahydrofolate + H(+) <=> 5,10-methenyltetrahydrofolate + H2O  (cytoplasm)

4. mnxr188458c3, EC 1.5.1.15, 1.5.1.5
   (6R)-5,10-methylene-5,6,7,8-tetrahydrofolate + NAD(+) => NADH + 5,10-methenyltetrahydrofolate  (cytoplasm)

5. mnxr97400c3, EC 1.5.1.3, 1.5.1.33
   H(+) + folate + NADPH => 7,8-dihydrofolate + NADP(+)  (cytoplasm)

Subsystem: Folate Metabolism